Phenylalanine metabolism in Streptococcus agalactiae LMG 15092
Subsystem of AGORA2 Streptococcus agalactiae LMG 15092, a genome-scale metabolic model of Streptococcus agalactiae LMG 15092, version 2.01. It holds 12 reactions and 16 genes.

- D-Erythrose 4-phosphate + H2O + Phosphoenolpyruvate -> 2-Dehydro-3-deoxy-D-arabino-heptonate 7-phosphate + phosphate in the cytosol. 3-deoxy-D-arabino-heptulosonate 7-phosphate synthetase (EC 4.1.2.15), encoded by unknown gene and SAG0088_RS111990 and unknown gene.
- 2-Dehydro-3-deoxy-D-arabino-heptonate 7-phosphate -> 3-Dehydroquinate + phosphate in the cytosol. 3-dehydroquinate synthase (EC 4.2.3.4), encoded by SAG0088_RS113570 or WP_001195734.1.
- 3-Dehydroquinate -> 3-Dehydroshikimate + H2O in the cytosol. 3-dehydroquinate dehydratase, irreversible (EC 4.2.1.10), encoded by SAG0088_RS113565.
- 3-Dehydroshikimate + H+ + NADPH <-> NADP+ + Shikimate in the cytosol. shikimate dehydrogenase (EC 1.1.1.25), encoded by SAG0088_RS112020 or WP_001086862.1.
- ATP + Shikimate -> ADP + H+ + Shikimate 5-phosphate in the cytosol. shikimate kinase (EC 2.7.1.71), encoded by 1154821.3.21_1.peg.
- Phosphoenolpyruvate + Shikimate 5-phosphate <-> 5-O-(1-Carboxyvinyl)-3-phosphoshikimate + phosphate in the cytosol. 3-phosphoshikimate 1-carboxyvinyltransferase (EC 2.5.1.19), encoded by 1154821.3.20_6.peg.
- 5-O-(1-Carboxyvinyl)-3-phosphoshikimate -> chorismate + phosphate in the cytosol. chorismate synthase (EC 4.2.3.5), encoded by 1154821.3.1680.peg.
- chorismate -> Prephenate in the cytosol. chorismate mutase (EC 5.4.99.5), encoded by 1154821.3.1569_10.peg or 1154821.3.997_10.peg.
- L-Arogenate + Oxaloacetate <-> L-aspartate + Prephenate in the cytosol. L-arogenate:2-oxoglutarate aminotransferase (EC 2.6.1.57), encoded by 1154821.3.524_18.peg or 1154821.3.983_21.peg.
- 2 L-dopa + 2 2-Oxoglutarate <-> 2 3-(4-hydroxyphenyl)pyruvate + 2 L-glutamate + O2 in the cytosol. 3,4-Dihydroxy-L-phenylalanine:2-oxoglutarate aminotransferase, encoded by serC [WP_000158399.1].
- 2-Oxoglutarate + L-phenylalanine <-> L-glutamate + keto-phenylpyruvate in the cytosol. Phenylalanine Transaminase (EC 2.6.1.1, 2.6.1.42, 2.6.1.5, 2.6.1.57, 2.6.1.58, 2.6.1.9), encoded by 1154821.3.524_18.peg or 1154821.3.983_21.peg.
- H+ + L-phenylalanine -> CO2 + 2-phenylethanamine in the cytosol. L-Phenylalanine Carboxy-Lyase (EC 4.1.1.28, 4.1.1.53), encoded by WP_000019267.1 or SAG0088_RS116245.

Genes: 1154821.3.1569_10.peg, 1154821.3.997_10.peg, 1154821.3.1680.peg, SAG0088_RS111990, serC, SAG0088_RS113570, WP_001195734.1, SAG0088_RS113565, 1154821.3.524_18.peg, 1154821.3.983_21.peg, WP_000019267.1, SAG0088_RS116245, 1154821.3.20_6.peg, SAG0088_RS112020, WP_001086862.1, 1154821.3.21_1.peg